Automatically generated from KEGG database (eljungqvist/eciGEL): Starch and sucrose metabolism, Streptomycin biosynthesis
Organism: an organism or community that the file does not name
6 reactions and 3 genes.

1. alpha-D-glucose 1,6-phosphomutase, EC 5.4.2.2, 5.4.2.5
   D-Glucose 1-phosphate + 0.773986 prot_AKU27202.1 → D-Glucose 6-phosphate  (cytosol)
   Genes: IB49_13260
   Note: Included by getKEGGModelForOrganism (using HMMs)

2. alpha-D-glucose 1,6-phosphomutase (reversible), EC 5.4.2.2, 5.4.2.5
   D-Glucose 6-phosphate + 0.0801416 prot_AKU27202.1 → D-Glucose 1-phosphate  (cytosol)
   Genes: IB49_13260
   Note: Included by getKEGGModelForOrganism (using HMMs)

3. alpha-D-glucose 1,6-phosphomutase, EC 5.4.2.2, 5.4.2.5
   D-Glucose 1-phosphate + 1.56795 prot_AKU27061.1 → D-Glucose 6-phosphate  (cytosol)
   Genes: IB49_12195
   Note: Included by getKEGGModelForOrganism (using HMMs)

4. alpha-D-glucose 1,6-phosphomutase (reversible), EC 5.4.2.2, 5.4.2.5
   D-Glucose 6-phosphate + 1.0052 prot_AKU27061.1 → D-Glucose 1-phosphate  (cytosol)
   Genes: IB49_12195
   Note: Included by getKEGGModelForOrganism (using HMMs)

5. alpha-D-glucose 1,6-phosphomutase, EC 5.4.2.2, 5.4.2.5
   D-Glucose 1-phosphate + 0.0249921 prot_AKU26569.1 → D-Glucose 6-phosphate  (cytosol)
   Genes: IB49_09085
   Note: Included by getKEGGModelForOrganism (using HMMs)

6. alpha-D-glucose 1,6-phosphomutase (reversible), EC 5.4.2.2, 5.4.2.5
   D-Glucose 6-phosphate + 0.103892 prot_AKU26569.1 → D-Glucose 1-phosphate  (cytosol)
   Genes: IB49_09085
   Note: Included by getKEGGModelForOrganism (using HMMs)